Cardiolipin Biosynthesis CL(11:0/i-13:0/i-14:0/16:0) (SMP0261792)

Organism: Mus musculus
Category: Metabolite Pathway / Metabolic

Description:
Cardiolipin (CL) is an important component of the inner mitochondrial membrane where it constitutes about 20% of the total lipid composition. It is essential for the optimal function of numerous enzymes that are involved in mitochondrial energy metabolism (Wikipedia). Cardiolipin biosynthesis occurs mainly in the mitochondria, but there also exists an alternative synthesis route for CDP-diacylglycerol that takes place in the endoplasmic reticulum. This second route may supplement this pathway. All membrane-localized enzymes are coloured dark green in the image. First, dihydroxyacetone phosphate (or glycerone phosphate) from glycolysis is used by the cytosolic enzyme glycerol-3-phosphate dehydrogenase [NAD(+)] to synthesize sn-glycerol 3-phosphate. Second, the mitochondrial outer membrane enzyme glycerol-3-phosphate acyltransferase esterifies an acyl-group to the sn-1 position of sn-glycerol 3-phosphate to form 1-acyl-sn-glycerol 3-phosphate (lysophosphatidic acid or LPA). Third, the enzyme 1-acyl-sn-glycerol-3-phosphate acyltransferase converts LPA into phosphatidic acid (PA or 1,2-diacyl-sn-glycerol 3-phosphate) by esterifying an acyl-group to the sn-2 position of the glycerol backbone. PA is then transferred to the inner mitochondrial membrane to continue cardiolipin synthesis. Fourth, magnesium-dependent phosphatidate cytidylyltransferase catalyzes the conversion of PA into CDP-diacylglycerol. Fifth, CDP-diacylglycerol--glycerol-3-phosphate 3-phosphatidyltransferase synthesizes phosphatidylglycerophosphate (PGP). Sixth, phosphatidylglycerophosphatase and protein-tyrosine phosphatase dephosphorylates PGP to form phosphatidylglycerol (PG). Last, cardiolipin synthase catalyzes the synthesis of cardiolipin by transferring a phosphatidyl group from a second CDP-diacylglycerol to PG. It requires a divalent metal cation cofactor.

Reactions among these elements:
1. Dihydroxyacetone phosphate + NADH => Glycerol 3-phosphate + NAD; enzyme: Glycerol-3-phosphate dehydrogenase [NAD(+)], cytoplasmic (Gpd1)

Proteins:
Glycerol-3-phosphate dehydrogenase [NAD(+)], cytoplasmic (Gpd1, P13707); Glycerol-3-phosphate dehydrogenase [NAD(+)], cytoplasmic (Gpd1, Q5DTS5); 1-Acyl-sn-glycerol-3-phosphate acyltransferase epsilon (Agpat5, Q9D1E8); 1-acyl-sn-glycerol-3-phosphate acyltransferase epsilon (Agpat5, Q8CGN6); Phosphatidate cytidylyltransferase 2 (Cds2, Q99L43); Phosphatidate cytidylyltransferase 2 (Cds2, Q6NSU1); CDP-diacylglycerol--glycerol-3-phosphate 3-phosphatidyltransferase, mitochondrial (Pgs1, Q8BHF7); CDP-diacylglycerol--glycerol-3-phosphate 3-phosphatidyltransferase, mitochondrial (Pgs1, Q8R4R7); Phosphatidylglycerophosphatase and protein-tyrosine phosphatase 1 (Ptpmt1, Q66GT5); Phosphatidylglycerophosphatase and protein-tyrosine phosphatase 1 (Ptpmt1, Q9D622); Glycerol-3-phosphate acyltransferase; Cardiolipin synthase

Genes in the diagram:
Gpam, Crls1

Metabolites:
Coenzyme A; Cytidine monophosphate; Cytidine triphosphate; Dihydroxyacetone phosphate; Glycerol 3-phosphate; Hydrogen Ion; Isotridecanoyl-CoA; NAD; NADH; PG(16:0/16:0); Phosphate; Pyrophosphate; Undecanoyl-CoA; Water

References:
PMID 3027100, PMID 3755721, PMID 3015943, PMID 1721057, PMID 16682971, PMID 16141072